AGORA2 Bacillus thuringiensis MC28: Starch and sucrose metabolism
Organism: Bacillus thuringiensis MC28
23 reactions and 11 genes.

reaction | equation | compartment | EC | gene rule | PMID
Alpha-Amylase, Extracellular (Strch1 -> Strch2) | 8 Water + starch, structure 1 (1,6-{7[1,4-Glc], 4[1,4-Glc]}) => 8 D-glucose + starch, structure 2 (1,6-{2[1,4-Glc], [1,4-Glc]}) | extracellular space | - | - | -
Oligo-1, 6-Glucosidase (Strch2 ->Strch3), Extracellular | Water + starch, structure 2 (1,6-{2[1,4-Glc], [1,4-Glc]}) => D-glucose + Maltose | extracellular space | - | - | -
Alpha-Amylase, Extracellular (Glygn2 -> Glygn4) | glycogen, structure 2 (glycogenin-1,6-{7[1,4-Glc], 4[1,4-Glc]}) + 8 Water => 8 D-glucose + glycogen, structure 4 (glycogenin-1,6-{2[1,4-Glc], [1,4-Glc]}) | extracellular space | - | - | -
Oligo-1, 6-Glucosidase (Glygn4 -> Glygn5), Extracellular | glycogen, structure 4 (glycogenin-1,6-{2[1,4-Glc], [1,4-Glc]}) + Water => D-glucose + glycogen, structure 5 (glycogenin-2[1,4-Glc]) | extracellular space | - | - | -
Glucoamylase, Extracellular (Glygn5 -> Malt) | glycogen, structure 5 (glycogenin-2[1,4-Glc]) + Water => Tyr-194 of apo-glycogenin protein (primer for glycogen synthesis) + Maltose | extracellular space | - | - | -
1,4-beta-D-Glucan glucohydrolase | cellobiose + Water => 2 D-glucose | cytosol | 3.2.1.21 | MC28_RS01080 or MC28_RS14470 or MC28_RS10750 | -
beta-glucosidase (methyl-alpha-D-glucoside) | Water + alpha-Methyl-D-glucoside <=> D-glucose + methanol | cytosol | 3.2.1.21 | MC28_RS01080 or MC28_RS14470 or MC28_RS10750 | -
beta-glucosidase | Water + beta-Methylglucoside <=> D-glucose + methanol | cytosol | 3.2.1.21 | MC28_RS10750 or MC28_RS01080 or MC28_RS14470 | -
Maltodextrin glucosidase (dextrin) | Dextrin + 5 Water => 6 D-glucose | cytosol | 3.2.1.20 | MC28_RS16360 | -
glycogen synthase (ADPGlc) | ADP alpha-D-glucoside(2-) => ADP + Glycogen + proton | cytosol | 2.4.1.21 | MC28_RS20570 | -
glycogen phosphorylase | Glycogen + hydrogenphosphate => D-Glucose 1-phosphate | cytosol | - | MC28_RS20565 | -
Glucose-1-phosphate cytidylyltransferase (EC 2.7.7.33) | CTP + D-Glucose 1-phosphate + proton <=> CDPglucose + Diphosphate | cytosol | 2.7.7.33 | MC28_RS12340 | -
Isomaltose 6-alpha-D-glucanohydrolase | Water + Isomaltose, Brachiose => 2 D-glucose | cytosol | 3.2.1.10 | MC28_RS16360 | -
maltose-6-phosphate hydrolase | Water + Maltose 6-phosphate => D-Glucose 6-phosphate + D-glucose | cytosol | 3.2.1.122 | - | -
Maltodextrin glucosidase (maltoheptaose) | Water + maltoheptaose => D-glucose + Maltohexaose | cytosol | 3.2.1.1 | MC28_RS16360 | -
Maltodextrin glucosidase (maltohexaose) | Water + Maltohexaose => D-glucose + maltopentaose | cytosol | 3.2.1.1 | MC28_RS16360 | -
Maltodextrin glucosidase (maltopentaose) | Water + maltopentaose => D-glucose + Maltotetraose | cytosol | 3.2.1.1 | MC28_RS16360 | -
Maltodextrin glucosidase (maltotetraose) | Water + Maltotetraose => D-glucose + maltotriose | cytosol | 3.2.1.1 | MC28_RS16360 | -
Maltodextrin Glucosidase (Maltotriose) | Water + maltotriose => D-glucose + Maltose | cytosol | 3.2.1.20 | MC28_RS16360 | -
4-alpha-D-glucosyltransferase (dephosphorylating), irreversible | Maltose + 2 hydrogenphosphate => 2 D-Glucose 1-phosphate + Water | cytosol | 2.7.7.33 | - | -
Alpha-Glucosidase | Water + Maltose => 2 D-glucose | cytosol | 3.2.1.20 | MC28_RS16360 or MC28_RS25570 | -
maltose O-acetyltransferase | Acetyl-CoA + Maltose <=> Acetyl-maltose + Coenzyme A | cytosol | 2.3.1.79 | MC28_RS12250 or MC28_RS19515 | -
trehalose-6-phosphate hydrolase | Water + alpha,alpha-Trehalose 6-phosphate => D-Glucose 6-phosphate + D-glucose | cytosol | 3.2.1.93 | MC28_RS26945 | -